Arachidonic acid metabolism in an organism or community that the file does not name
Subsystem of rc_C_griseus (natJimenez/eukaryo_methods), a genome-scale metabolic model of an organism or community that the file does not name. It holds 37 reactions and 37 genes.
The model file names no subsystems; reactions are grouped by the subsystem or pathway that their identifiers have in BiGG, VMH, KEGG or MetaCyc, so a group may be only a fragment of its pathway.

- prostaglandin-H2 → prostaglandin I2 in the system. prostacyclin synthase (EC 5.3.99.4), encoded by EGW05508.1.
- prostaglandin-H2 → prostaglandin E2 in the system. prostaglandin E synthase (EC 5.3.99.3), encoded by EGW07667.1 or EGW08070.1 or EGW12489.1 or EGW14572.1.
- prostaglandin F2alpha + NADP+ ⇌ prostaglandin E2 + NADPH + H+ in the system. PROSTAGLANDIN-E2-9-REDUCTASE-RXN (EC 1.1.1.189), no gene assigned.
- prostaglandin-H2 → thromboxane A2 in the system. thromboxane-A synthase (EC 5.3.99.5), encoded by EGV94226.1.
- an oxidized electron carrier + prostaglandin-H2 + H2O → prostaglandin G2 + Donor-H2 in the system. RXN-16677, encoded by EGV97362.1 or EGV99554.1.
- prostaglandin-H2 → prostaglandin D2 in the system. prostaglandin-H2 D-isomerase;prostaglandin D synthase (EC 5.3.99.2), encoded by EGW07644.1 or EGW07643.1.
- prostaglandin D2 + NADPH + H+ → 11-epi-Prostaglandin F2alpha + NADP+ in the system. 11-epi-Prostaglandin F2alpha:NADP+ 11-oxidoreductase (EC 1.1.1.188), encoded by EGV95094.1 or EGV95093.1.
- prostaglandin-H2 + Red-Thioredoxin ⇌ prostaglandin F2alpha + Ox-Thioredoxin in the system. RXN-12122 (EC 1.11.1.20), encoded by EGW13170.1.
- prostaglandin F2alpha + NAD+ → 15-Keto-prostaglandin F2alpha + NADH + H+ in the system. (5Z,13E)-(15S)-9alpha,11alpha,15-Trihydroxyprosta-5,13-dienoate:NAD+ 15-oxidoreductase (EC 1.1.1.141), encoded by EGW10429.1.
- Phosphatidylcholine + H2O ⇌ arachidonate + 1-Acyl-sn-glycero-3-phosphocholine in the system. phosphatidylcholine 2-acylhydrolase (EC 3.1.1.4), no gene assigned.
- arachidonate + oxygen → (12S)-HPETE in the system. arachidonate 12-lipoxygenase (EC 1.13.11.31), encoded by EGV93924.1.
- (12S)-HPETE ⇌ (5Z,8Z,14Z)-(10R,11R,12S)-10-hydroxy-11,12-epoxyicosa-5,8,14-trienoate in the system. 12(S)-HPETE hydroxymutase (EC 5.4.4.7), encoded by EGV93801.1 or EGV93873.1.
- arachidonate + oxygen → (5S)-HPETE in the system. arachidonate 5-lipoxygenase (EC 1.13.11.34), encoded by EGV93801.1 or EGV93872.1 or EGV93873.1.
- (5S)-HPETE → leukotriene A4 + H2O in the system. arachidonate 5-lipoxygenase (EC 1.13.11.34), encoded by EGV93801.1 or EGV93872.1 or EGV93873.1.
- leukotriene A4 + H2O → leukotriene B4 in the system. leukotriene A-4 hydrolase (EC 3.3.2.6), encoded by EGV95313.1 or EGW02175.1 or EGW08381.1.
- leukotriene B4 + oxygen + Red-NADPH-Hemoprotein-Reductases → 20-hydroxy-leukotriene B4 + Ox-NADPH-Hemoprotein-Reductases + H2O in the system. leukotriene B4 omega-hydroxylase (EC 1.14.14.94), no gene assigned.
- (5S)-HPETE + 2 glutathione ⇌ 5(S)-HETE + glutathione disulfide + H2O in the system. glutathione: 5-HPETE oxidoreductase (EC 1.11.1.12), encoded by EGV99484.1.
- (15S)-HPETE + 2 glutathione ⇌ (15S)-hydroxyarachidonate + glutathione disulfide + H2O in the system. glutathione: 15-HPETE oxidoreductase (EC 1.11.1.12), encoded by EGV99484.1.
- arachidonate + oxygen → (15S)-HPETE in the system. 15S-HETE synthase (EC 1.13.11.33), encoded by EGV93925.1.
- (15S)-HPETE ⇌ 15H-11,12-EETA in the system. R07042 (EC 1.14.14.1), no gene assigned.
- 15H-11,12-EETA + H2O ⇌ 11,12,15-THETA in the system. R07044 (EC 1.14.14.1), encoded by EGW04815.1 or EGW14145.1 or EGW10540.1 or EGV97799.1 or EGW10542.1 or EGW10545.1 or EGW10676.1 or EGW03088.1 or EGW06426.1.
- (15S)-HPETE ⇌ 11H-14,15-EETA in the system. R07043 (EC 1.14.14.1), no gene assigned.
- 11H-14,15-EETA + H2O ⇌ 11,14,15-THETA in the system. R07045 (EC 1.14.14.1), encoded by EGW04815.1 or EGW14145.1 or EGW10540.1 or EGV97799.1 or EGW10542.1 or EGW10545.1 or EGW10676.1 or EGW03088.1 or EGW06426.1.
- arachidonate + 2 oxygen → prostaglandin G2 in the system. RXN-16678, encoded by EGV97362.1 or EGV99554.1.
- arachidonate + oxygen → (8S)-HPETE in the system. ARACHIDONATE-8-LIPOXYGENASE-RXN (EC 1.13.11.40), encoded by EGV93801.1 or EGW04258.1 or EGV93801.1 or EGV93873.1.
- arachidonate + [Reduced NADPH---hemoprotein reductase] + oxygen ⇌ [Oxidized NADPH---hemoprotein reductase] + 20-HETE + H2O in the system. Arachidonic acid:oxygen 1-oxidoreductase (EC 1.14.14.80), no gene assigned.
- arachidonate + [Reduced NADPH---hemoprotein reductase] + oxygen ⇌ [Oxidized NADPH---hemoprotein reductase] + 19(S)-HETE + H2O in the system. R07046 (EC 1.14.14.1, 1.14.14.80, 1.14.14.-), no gene assigned.
- arachidonate + NADPH + oxygen + H+ ⇌ 14,15-EET + NADP+ + H2O in the system. R07048 (EC 1.14.14.1, 1.14.14.-), no gene assigned.
- 14,15-EET + H2O ⇌ 14,15-DHET in the system. 14,15-EET hydrolase (EC 3.3.2.10), encoded by EGW05787.1 or EGW07957.1 or EGV95481.1.
- arachidonate + NADPH + oxygen + H+ ⇌ 11,12-EET + NADP+ + H2O in the system. R07050 (EC 1.14.14.1, 1.14.14.-), no gene assigned.
- 11,12-EET + H2O ⇌ 11,12-DHET in the system. 11,12-EET hydrolase (EC 3.3.2.10), encoded by EGW05787.1 or EGW07957.1 or EGV95481.1.
- arachidonate + NADPH + oxygen + H+ ⇌ 8,9-EET + NADP+ + H2O in the system. R07051 (EC 1.14.14.1, 1.14.14.-), no gene assigned.
- 8,9-EET + H2O ⇌ 8,9-DHET in the system. 8,9-EET hydrolase (EC 3.3.2.10), encoded by EGW05787.1 or EGW07957.1 or EGV95481.1.
- arachidonate + NADPH + oxygen + H+ ⇌ 5,6-EET + NADP+ + H2O in the system. R07052 (EC 1.14.14.1, 1.14.14.-), no gene assigned.
- 5,6-EET + H2O ⇌ 5,6-DHET in the system. 5,6-EET hydrolase (EC 3.3.2.10), encoded by EGW05787.1 or EGW07957.1 or EGV95481.1.
- arachidonate + NADPH + oxygen + H+ → 16(R)-HETE + NADP+ + H2O in the system. R07054 (EC 1.14.14.1), no gene assigned.
- Amino acid + leukotriene-C4 ⇌ 5-L-Glutamyl amino acid + Leukotriene D4 in the system. (5-Glutamyl)-peptide:amino-acid 5-glutamyltransferase (EC 2.3.2.2), encoded by EGW02763.1.